Cardiolipin Biosynthesis CL(15:0/18:2(9Z,11Z)/i-21:0/a-25:0) (SMP0300039)

Organism: Mus musculus
Category: Metabolite Pathway / Metabolic

Description:
Cardiolipin (CL) is an important component of the inner mitochondrial membrane where it constitutes about 20% of the total lipid composition. It is essential for the optimal function of numerous enzymes that are involved in mitochondrial energy metabolism (Wikipedia). Cardiolipin biosynthesis occurs mainly in the mitochondria, but there also exists an alternative synthesis route for CDP-diacylglycerol that takes place in the endoplasmic reticulum. This second route may supplement this pathway. All membrane-localized enzymes are coloured dark green in the image. First, dihydroxyacetone phosphate (or glycerone phosphate) from glycolysis is used by the cytosolic enzyme glycerol-3-phosphate dehydrogenase [NAD(+)] to synthesize sn-glycerol 3-phosphate. Second, the mitochondrial outer membrane enzyme glycerol-3-phosphate acyltransferase esterifies an acyl-group to the sn-1 position of sn-glycerol 3-phosphate to form 1-acyl-sn-glycerol 3-phosphate (lysophosphatidic acid or LPA). Third, the enzyme 1-acyl-sn-glycerol-3-phosphate acyltransferase converts LPA into phosphatidic acid (PA or 1,2-diacyl-sn-glycerol 3-phosphate) by esterifying an acyl-group to the sn-2 position of the glycerol backbone. PA is then transferred to the inner mitochondrial membrane to continue cardiolipin synthesis. Fourth, magnesium-dependent phosphatidate cytidylyltransferase catalyzes the conversion of PA into CDP-diacylglycerol. Fifth, CDP-diacylglycerol--glycerol-3-phosphate 3-phosphatidyltransferase synthesizes phosphatidylglycerophosphate (PGP). Sixth, phosphatidylglycerophosphatase and protein-tyrosine phosphatase dephosphorylates PGP to form phosphatidylglycerol (PG). Last, cardiolipin synthase catalyzes the synthesis of cardiolipin by transferring a phosphatidyl group from a second CDP-diacylglycerol to PG. It requires a divalent metal cation cofactor.

Reactions among these elements:
1. Dihydroxyacetone phosphate + NADH => Glycerol 3-phosphate + NAD; enzyme: Glycerol-3-phosphate dehydrogenase [NAD(+)], cytoplasmic (Gpd1)
2. CDP-DG(15:0/15:0) + Glycerol 3-phosphate => PGP(15:0/15:0) + Cytidine monophosphate; enzyme: CDP-diacylglycerol--glycerol-3-phosphate 3-phosphatidyltransferase, mitochondrial

Proteins:
Glycerol-3-phosphate dehydrogenase [NAD(+)], cytoplasmic (Gpd1, P13707); Glycerol-3-phosphate dehydrogenase [NAD(+)], cytoplasmic (Gpd1, Q5DTS5); 1-Acyl-sn-glycerol-3-phosphate acyltransferase epsilon (Agpat5, Q9D1E8); 1-acyl-sn-glycerol-3-phosphate acyltransferase epsilon (Agpat5, Q8CGN6); Phosphatidate cytidylyltransferase 2 (Cds2, Q99L43); Phosphatidate cytidylyltransferase 2 (Cds2, Q6NSU1); CDP-diacylglycerol--glycerol-3-phosphate 3-phosphatidyltransferase, mitochondrial (Pgs1, Q8BHF7); CDP-diacylglycerol--glycerol-3-phosphate 3-phosphatidyltransferase, mitochondrial (Pgs1, Q8R4R7); Phosphatidylglycerophosphatase and protein-tyrosine phosphatase 1 (Ptpmt1, Q66GT5); Phosphatidylglycerophosphatase and protein-tyrosine phosphatase 1 (Ptpmt1, Q9D622); Glycerol-3-phosphate acyltransferase; Cardiolipin synthase

Genes in the diagram:
Gpam, Crls1

Metabolites:
CDP-DG(15:0/15:0); Coenzyme A; Cytidine monophosphate; Cytidine triphosphate; Dihydroxyacetone phosphate; Glycerol 3-phosphate; Hydrogen Ion; LysoPA(15:0/0:0); NAD; NADH; Oleoyl-CoA; PA(15:0/15:0); PG(16:0/16:0); PGP(15:0/15:0); Phosphate; Pyrophosphate; Tetradecanoyl-CoA ; Water

References:
PMID 3027100, PMID 3755721, PMID 3015943, PMID 1721057, PMID 16682971, PMID 16141072